One subsystem of AGORA2 Staphylococcus aureus subsp aureus ATCC 51811, a genome-scale metabolic model of Staphylococcus aureus subsp aureus ATCC 51811, version 2.01: 17 reactions and 16 genes.

1. ATP phosphoribosyltransferase, EC 2.4.2.17
   ATP + 5-Phospho-alpha-D-ribose 1-diphosphate → Diphosphate + 1-(5-Phosphoribosyl)-ATP  (cytosol)
   Genes: 762962.3.1823_2.peg
   MetaNetX MNXR68424

2. phosphoribosyl-ATP pyrophosphatase, EC 3.6.1.31
   H2O + 1-(5-Phosphoribosyl)-ATP → H+ + Diphosphate + 1-(5-Phosphoribosyl)-AMP  (cytosol)
   Genes: 762962.3.1831_5_4.peg
   MetaNetX MNXR4426

3. phosphoribosyl-AMP cyclohydrolase, EC 3.5.4.19
   H2O + 1-(5-Phosphoribosyl)-AMP → 1-(5-Phosphoribosyl)-5-[(5-phosphoribosylamino)methylideneamino]imidazole-4-carboxamide  (cytosol)
   Genes: 762962.3.1831_5_4.peg
   MetaNetX MNXR4424

4. 1-(5-phosphoribosyl)-5-[(5-phosphoribosylamino)methylideneamino)imidazole-4-carboxamide isomerase, EC 5.3.1.16
   1-(5-Phosphoribosyl)-5-[(5-phosphoribosylamino)methylideneamino]imidazole-4-carboxamide ⇌ 5-[(5-phospho-1-deoxyribulos-1-ylamino)methylideneamino]-1-(5-phosphoribosyl)imidazole-4-carboxamide  (cytosol)
   Genes: 762962.3.1829_6.peg
   MetaNetX MNXR4439

5. Imidazole-glycerol-3-phosphate synthase, EC 2.4.2.-
   L-glutamine + 5-[(5-phospho-1-deoxyribulos-1-ylamino)methylideneamino]-1-(5-phosphoribosyl)imidazole-4-carboxamide → 5-Amino-1-(5-Phospho-D-ribosyl)imidazole-4-carboxamide + D-erythro-1-(Imidazol-4-yl)glycerol 3-phosphate + L-glutamate + H+  (cytosol)
   Genes: 762962.3.1828_7.peg
   MetaNetX MNXR31741

6. imidazoleglycerol-phosphate dehydratase, EC 4.2.1.19
   D-erythro-1-(Imidazol-4-yl)glycerol 3-phosphate → H2O + 3-(Imidazol-4-yl)-2-oxopropyl phosphate  (cytosol)
   Genes: 762962.3.1827_8.peg
   MetaNetX MNXR3090

7. Histidinol-phosphate aminotransferase (EC 2.6.1.9)
   2-Oxoglutarate + L-Histidinol phosphate ⇌ L-glutamate + 3-(Imidazol-4-yl)-2-oxopropyl phosphate  (cytosol)
   Genes: HMPREF0782_RS09475 and HMPREF0782_RS12715
   MetaNetX MNXR31722

8. histidinol-phosphatase, EC 3.1.3.15
   H2O + L-Histidinol phosphate → L-Histidinol + phosphate  (cytosol)
   MetaNetX MNXR2969

9. histidinol dehydrogenase, EC 1.1.1.23
   H2O + L-Histidinol + 2 NAD+ → 3 H+ + L-histidine + 2 NADH  (cytosol)
   Genes: 762962.3.1825_15.peg
   MetaNetX MNXR2968

10. Histidase, EC 4.3.1.3
   L-histidine → Ammonium + Urocanate  (cytosol)
   Genes: HMPREF0782_RS12505
   MetaNetX MNXR83116

11. Urocanase, EC 4.2.1.49
   H2O + Urocanate → 4-Imidazolone-5-propanoate  (cytosol)
   Genes: HMPREF0782_RS14410
   KEGG R02914; MetaNetX MNXR105150

12. Imidazolonepropionase, EC 3.5.2.7
   4-Imidazolone-5-propanoate + H2O → N-Formimidoyl-L-glutamate + H+  (cytosol)
   Genes: HMPREF0782_RS14415
   Rhea 23663; KEGG R02288; MetaNetX MNXR100896

13. formimidoylglutamase, EC 3.5.3.8
   N-Formimidoyl-L-glutamate + H2O + H+ → Formamide + L-glutamate  (cytosol)
   Genes: HMPREF0782_RS14400
   MetaNetX MNXR33152

14. L-histidinol:NAD+ oxidoreductase
   L-Histidinol + NAD+ ⇌ H+ + L-Histidinal + NADH  (cytosol)
   Genes: HMPREF0782_RS12710
   MetaNetX MNXR58251

15. L-histidinal:NAD+ oxidoreductase
   H2O + L-Histidinal + NAD+ → 2 H+ + L-histidine + NADH  (cytosol)
   Genes: HMPREF0782_RS12710
   MetaNetX MNXR59227

16. Imidazole Acetaldeyde Dehydrogenase, EC 1.2.1.3
   H2O + imidazole-4-acetaldehyde + NAD+ → 2 H+ + imidazol-4-ylacetate + NADH  (cytosol)
   Genes: HMPREF0782_RS15425 or HMPREF0782_RS16040
   Rhea 31062; KEGG R04065; MetaNetX MNXR95745

17. iad[c] amidohydrolase, EC 3.5.1.4
   H2O + Indole-3-acetamide → indole-3-acetate + Ammonium  (cytosol)
   Genes: HMPREF0782_RS16210
   MetaNetX MNXR81679

Subsystem: Histidine metabolism